Fatty acid biosynthesis in Saccharomyces cerevisiae S288C
Subsystem of The Consensus Genome-Scale Metabolic Model of Yeast (hongzhonglu/digital_cell_course), a genome-scale metabolic model of Saccharomyces cerevisiae S288C. It holds 24 reactions and 11 genes.

- acetyl-CoA + ACP1 <-> acetyl-ACP + CoA in the mitochondrion. acetyl-CoA ACP transacylase, encoded by ACP1 [YKL192C]. PMID 15387819.
- acetyl-CoA + ATP + bicarbonate -> ADP + H+ + malonyl-CoA + phosphate in the mitochondrion. acetyl-Coa carboxylase (EC 6.3.4.14, 6.4.1.2), encoded by HFA1 [YMR207C]. PMID 14761959.
- acetyl-CoA + ATP + bicarbonate -> ADP + H+ + malonyl-CoA + phosphate in the cytoplasm. acetyl-CoA carboxylase, reaction (EC 6.3.4.14), encoded by BPL1 [YDL141W] and ACC1 [YNR016C].
- acetyl-CoA + 21 H+ + 7 malonyl-CoA + 14 NADPH -> 7 CO2 + 7 CoA + 7 H2O + 14 NADP(+) + palmitoyl-CoA in the cytoplasm. fatty-acyl-CoA synthase (n-C16:0CoA) (EC 2.3.1.86), encoded by FAS1 [YKL182W] and FAS2 [YPL231W]. PMID 22345606.
- acetyl-CoA + 24 H+ + 8 malonyl-CoA + 16 NADPH -> 8 CO2 + 8 CoA + 8 H2O + 16 NADP(+) + stearoyl-CoA in the cytoplasm. fatty-acyl-CoA synthase (n-C18:0CoA) (EC 2.3.1.86), encoded by FAS1 [YKL182W] and FAS2 [YPL231W]. PMID 22345606.
- CoA + ATP + laurate <-> lauroyl-CoA + AMP + diphosphate in the endoplasmic reticulum membrane. fatty-acid--CoA ligase (dodecanoate), ER membrane (EC 6.2.1.3), encoded by FAA1 [YOR317W]. PMID 22345606.
- CoA + ATP + myristate <-> myristoyl-CoA + AMP + diphosphate in the endoplasmic reticulum membrane. fatty-acid--CoA ligase (tetradecanoate), ER membrane (EC 6.2.1.3), encoded by FAA4 [YMR246W] or FAA1 [YOR317W]. PMID 22345606.
- CoA + ATP + palmitate <-> palmitoyl-CoA + AMP + diphosphate in the endoplasmic reticulum membrane. fatty-acid--CoA ligase (hexadecanoate), ER membrane (EC 6.2.1.3), encoded by FAA4 [YMR246W] or FAA1 [YOR317W]. PMID 22345606.
- CoA + ATP + palmitoleate <-> palmitoleoyl-CoA(4-) + AMP + diphosphate in the endoplasmic reticulum membrane. fatty-acid--CoA ligase (hexadecenoate), ER membrane (EC 6.2.1.3), encoded by FAA4 [YMR246W] or FAA1 [YOR317W]. PMID 22345606.
- CoA + ATP + stearate <-> stearoyl-CoA + AMP + diphosphate in the endoplasmic reticulum membrane. fatty-acid--CoA ligase (octadecanoate), ER membrane (EC 6.2.1.3), encoded by FAA4 [YMR246W] or FAA1 [YOR317W]. PMID 22345606.
- CoA + ATP + oleate <-> oleoyl-CoA + AMP + diphosphate in the endoplasmic reticulum membrane. fatty-acid--CoA ligase (octadecenoate), ER membrane (EC 6.2.1.3), encoded by FAA4 [YMR246W] or FAA1 [YOR317W]. PMID 22345606.
- CoA + ATP + laurate <-> diphosphate + AMP + lauroyl-CoA in the lipid particle. fatty-acid--CoA ligase (dodecanoate), lipid particle (EC 6.2.1.3), encoded by FAA1 [YOR317W]. PMID 22345606.
- CoA + ATP + myristate <-> diphosphate + AMP + myristoyl-CoA in the lipid particle. fatty-acid--CoA ligase (tetradecanoate), lipid particle (EC 6.2.1.3), encoded by FAA4 [YMR246W] or FAA1 [YOR317W]. PMID 22345606.
- CoA + ATP + palmitate <-> diphosphate + AMP + palmitoyl-CoA in the lipid particle. fatty-acid--CoA ligase (hexadecanoate), lipid particle (EC 6.2.1.3), encoded by FAA4 [YMR246W] or FAA1 [YOR317W]. PMID 22345606.
- CoA + ATP + palmitoleate <-> diphosphate + AMP + palmitoleoyl-CoA(4-) in the lipid particle. fatty-acid--CoA ligase (hexadecenoate), lipid particle (EC 6.2.1.3), encoded by FAA4 [YMR246W] or FAA1 [YOR317W]. PMID 22345606.
- CoA + ATP + stearate <-> diphosphate + AMP + stearoyl-CoA in the lipid particle. fatty-acid--CoA ligase (octadecanoate), lipid particle (EC 6.2.1.3), encoded by FAA4 [YMR246W] or FAA1 [YOR317W]. PMID 22345606.
- CoA + ATP + oleate <-> diphosphate + AMP + oleoyl-CoA in the lipid particle. fatty-acid--CoA ligase (octadecenoate), lipid particle (EC 6.2.1.3), encoded by FAA4 [YMR246W] or FAA1 [YOR317W]. PMID 22345606.
- CoA + ATP + behenate <-> docosanoyl-CoA + AMP + diphosphate in the endoplasmic reticulum membrane. fatty-acid--CoA ligase (behenate), ER membrane, encoded by FAT1 [YBR041W]. PMID 22345606.
- CoA + ATP + lignoceric acid <-> tetracosanoyl-CoA + AMP + diphosphate in the endoplasmic reticulum membrane. fatty-acid--CoA ligase (lignoceric acid), ER membrane, encoded by FAT1 [YBR041W]. PMID 22345606.
- CoA + ATP + cerotic acid <-> hexacosanoyl-CoA + AMP + diphosphate in the endoplasmic reticulum membrane. fatty-acid--CoA ligase (cerotic acid), ER membrane, encoded by FAT1 [YBR041W]. PMID 22345606.
- CoA + ATP + behenate <-> diphosphate + AMP + docosanoyl-CoA in the lipid particle. fatty-acid--CoA ligase (behenate), lipid particle, encoded by FAT1 [YBR041W]. PMID 22345606.
- CoA + ATP + lignoceric acid <-> diphosphate + AMP + tetracosanoyl-CoA in the lipid particle. fatty-acid--CoA ligase (lignoceric acid), lipid particle, encoded by FAT1 [YBR041W]. PMID 22345606.
- CoA + ATP + cerotic acid <-> diphosphate + AMP + hexacosanoyl-CoA in the lipid particle. fatty-acid--CoA ligase (cerotic acid), lipid particle, encoded by FAT1 [YBR041W]. PMID 22345606.
- ATP + CoA + (9Z,12Z)-octadecadienoate -> AMP + diphosphate + trans-2,cis-9-octadecadienoyl-CoA in the cytoplasm. long-chain-fatty-acid---CoA ligase (EC 6.2.1.3), encoded by FAA1 [YOR317W] or FAA2 [YER015W] or FAA4 [YMR246W] or FAA3 [YIL009W]. metabolites observed in metabolomics data (PR #156)

Genes: ACP1, HFA1, BPL1, ACC1, FAS1, FAS2, FAA1, FAA4, FAT1, FAA2, FAA3